m9-EX_glcn_e:10.0-EX_tyr__L_e:15.0Context_Model (extrevaro/e-merlin): Citric Acid Cycle
Organism: Escherichia coli str. K-12 substr. MG1655
10 reactions and 14 genes.
The model file names no subsystems; reactions are grouped by the subsystem or pathway that their identifiers have in BiGG, VMH, KEGG or MetaCyc, so a group may be only a fragment of its pathway.

1. Aconitase (half-reaction A, Citrate hydro-lyase) (ACONTa), EC 4.2.1.3
   Citrate ⇌ Cis-Aconitate + H2O  (cytosol)
   Genes: acnB [b0118] or acnA [b1276]

2. Aconitase (half-reaction B, Isocitrate hydro-lyase) (ACONTb), EC 4.2.1.3
   Cis-Aconitate + H2O ⇌ Isocitrate  (cytosol)
   Genes: acnB [b0118] or acnA [b1276]

3. Isocitrate dehydrogenase (NADP) (ICDHyr), EC 1.1.1.42
   Isocitrate + NADP+ ⇌ 2-Oxoglutarate + CO2 + NADPH  (cytosol)
   Genes: icd [b1136]

4. Citrate lyase (CITL), EC 4.1.3.6
   Citrate → Acetate + Oxaloacetate  (cytosol)
   Genes: citX [b0614] and citF [b0615] and citE [b0616] and citD [b0617]

5. Malate dehydrogenase (MDH), EC 1.1.1.299, 1.1.1.37
   L-Malate + NAD+ ⇌ H+ + NADH + Oxaloacetate  (cytosol)
   Genes: mdh [b3236]

6. Malate oxidase (MOX), EC 1.1.5.4
   L-Malate + O2 ⇌ Hydrogen peroxide + Oxaloacetate  (cytosol)

7. Fumarase (FUM), EC 4.2.1.2
   Fumarate + H2O ⇌ L-Malate  (cytosol)
   Genes: fumC [b1611] or fumA [b1612] or fumB [b4122]

8. Malate dehydrogenase (ubiquinone 8 as acceptor) (MDH2)
   L-Malate + Ubiquinone-8 → Oxaloacetate + Ubiquinol-8  (cytosol)
   Genes: mqo [b2210]

9. Malate dehydrogenase (menaquinone 8 as acceptor) (MDH3)
   L-Malate + Menaquinone 8 → Menaquinol 8 + Oxaloacetate  (cytosol)
   Genes: mqo [b2210]

10. Succinyl-CoA synthetase (ADP-forming) (SUCOAS), EC 6.2.1.5
   ATP C10H12N5O13P3 + CoA + Succinate ⇌ ADP C10H12N5O10P2 + Phosphate + Succinyl-CoA  (cytosol)
   Genes: sucC [b0728] and sucD [b0729]

Genes: acnB, acnA, citX, citF, citE, citD, fumC, fumA, fumB, icd, mdh, mqo, sucC, sucD